Cardiolipin Biosynthesis CL(18:1(9Z)/20:5(5Z,8Z,11Z,14Z,17Z)/20:5(5Z,8Z,11Z,14Z,17Z)/18:1(9Z)) (SMP0654777)

Organism: Rattus norvegicus
Category: Metabolite Pathway / Metabolic

Description:
Cardiolipin (CL) is an important component of the inner mitochondrial membrane where it constitutes about 20% of the total lipid composition. It is essential for the optimal function of numerous enzymes that are involved in mitochondrial energy metabolism (Wikipedia). Cardiolipin biosynthesis occurs mainly in the mitochondria, but there also exists an alternative synthesis route for CDP-diacylglycerol that takes place in the endoplasmic reticulum. This second route may supplement this pathway. All membrane-localized enzymes are coloured dark green in the image. First, dihydroxyacetone phosphate (or glycerone phosphate) from glycolysis is used by the cytosolic enzyme glycerol-3-phosphate dehydrogenase [NAD(+)] to synthesize sn-glycerol 3-phosphate. Second, the mitochondrial outer membrane enzyme glycerol-3-phosphate acyltransferase esterifies an acyl-group to the sn-1 position of sn-glycerol 3-phosphate to form 1-acyl-sn-glycerol 3-phosphate (lysophosphatidic acid or LPA). Third, the enzyme 1-acyl-sn-glycerol-3-phosphate acyltransferase converts LPA into phosphatidic acid (PA or 1,2-diacyl-sn-glycerol 3-phosphate) by esterifying an acyl-group to the sn-2 position of the glycerol backbone. PA is then transferred to the inner mitochondrial membrane to continue cardiolipin synthesis. Fourth, magnesium-dependent phosphatidate cytidylyltransferase catalyzes the conversion of PA into CDP-diacylglycerol. Fifth, CDP-diacylglycerol--glycerol-3-phosphate 3-phosphatidyltransferase synthesizes phosphatidylglycerophosphate (PGP). Sixth, phosphatidylglycerophosphatase and protein-tyrosine phosphatase dephosphorylates PGP to form phosphatidylglycerol (PG). Last, cardiolipin synthase catalyzes the synthesis of cardiolipin by transferring a phosphatidyl group from a second CDP-diacylglycerol to PG. It requires a divalent metal cation cofactor.

References:
PMID 15057822, PMID 22673903, PMID 15489334, PMID 15632090